iCN718 strain model 470.3354: genome-scale metabolic model of Acinetobacter baumannii strain 470.3354
A strain model derived from iCN718 by gene presence; gene names are those of the reference strain.

The model has 1008 reactions, 888 metabolites and 678 genes. Metabolites by compartment: cytosol 767, extracellular space 119, periplasm 1, endoplasmic reticulum 1.

Subsystems (reactions, genes):
- Extracellular exchange: 119, 0
- Reactions with no subsystem: 67, 28
- Purine metabolism: 41, 26
- Pyrimidine metabolism: 27, 15
- Phenylalanine, tyrosine and tryptophan biosynthesis: 25, 27
- Glycerophospholipid metabolism: 24, 29
- Glycine, serine and threonine metabolism: 20, 35
- Urea cycle and metabolism of amino groups: 20, 24
- Porphyrin and chlorophyll metabolism: 20, 13
- Pyruvate metabolism: 19, 27
- Arginine and proline metabolism: 18, 13
- Histidine metabolism: 18, 27
- Nicotinate and nicotinamide metabolism: 18, 16
- Glycolysis/ Gluconeogenesis: 17, 29
- Tyrosine metabolism: 17, 38
- Ubiquinone biosynthesis: 16, 8
- Butanoate metabolism: 15, 39
- Valine, leucine and isoleucine biosynthesis: 14, 14
- Purine metabolism (De novo): 14, 15
- Valine, leucine and isoleucine degradation: 14, 26
- Folate biosynthesis: 14, 13
- Nitrogen metabolism: 13, 15
- Lipopolysaccharide biosynthesis: 13, 13
- Cysteine metabolism: 12, 10
- TCA cycle: 11, 17
- Pentose phosphate pathway: 11, 9
- Methionine metabolism: 11, 11
- Lysine biosynthesis: 11, 14
- Phenylalanine metabolism: 11, 27
- Tryptophan metabolism: 11, 17
- Peptidoglycan biosynthesis: 11, 9
- Vitamin B6 metabolism: 11, 7
- Pantothenate and CoA biosynthesis: 11, 10
- Biosynthesis of steroids: 10, 7
- Riboflavin metabolism: 10, 8
- Aminosugars metabolism: 9, 7
- Propanoate metabolism: 9, 22
- Fatty acid metabolism: 9, 13
- Thiamine metabolism: 9, 8
- One carbon pool by folate: 9, 7
- Pyrimidine metabolism (De novo): 8, 7
- Alanine and aspartate metabolism: 8, 10
- Intracellular demand: 8, 0
- Glyoxylate and dicarboxylate metabolism: 7, 9
- Oxidative phosphorylation: 7, 30
- Glycerolipid metabolism: 7, 9
- Glutamate metabolism: 7, 13
- Selenoamino acid metabolism: 7, 8
- Fructose and mannose metabolism: 6, 15
- Sulfur metabolism: 6, 6
- Biotin metabolism: 6, 5
- Nucleotide sugars metabolism: 5, 1
- beta-Alanine metabolism: 5, 6
- Glutathione metabolism: 5, 8
- Lysine degradation: 5, 4
- Fatty acid biosynthesis: 4, 15
- Starch and sucrose metabolism: 3, 2
- Aminophosphonate metabolism: 3, 4
- FUM transport: 3, 3
- ALA transport: 3, 1
- ARG transport: 3, 1
- ASN transport: 3, 0
- GLN transport: 3, 0
- GLU transport: 3, 6
- GLY transport: 3, 0
- PRO transport: 3, 3
- Galactose metabolism: 2, 2
- D-Glutamine and D-glutamate metabolism: 2, 4
- D-Alanine metabolism: 2, 3
- Biomass and maintenance functions: 2, 0
- MAL transport: 2, 2
- SUCC transport: 2, 1
- ASP transport: 2, 5
- CYS transport: 2, 0
- HIS transport: 2, 4
- ILE transport: 2, 1
- LEU transport: 2, 1
- LYS transport: 2, 5
- MET transport: 2, 6
- PHE transport: 2, 4
- SER transport: 2, 0
- THR transport: 2, 0
- TYR transport: 2, 3
- VAL transport: 2, 1
- Cyanoamino acid metabolism: 2, 1
- Transport, Extracellular: 2, 2
- Pentose and glucuronate interconversions: 1, 1
- Ascorbate and aldarate metabolism: 1, 3
- Inositol metabolism: 1, 2
- Taurine and hypotaurine metabolism: 1, 1
- Coenzymes and prosthetic groups: 1, 2
- IMAL transport: 1, 0
- FRU transport: 1, 0
- GLC transport: 1, 0
- GLUC transport: 1, 0
- MLT transport: 1, 0
- MNT transport: 1, 0
- NAGA transport: 1, 0
- SUC transport: 1, 0
- TRE transport: 1, 0
- 2PG transport: 1, 0
- 3PG transport: 1, 0
- AKG transport: 1, 1
- CIT transport: 1, 0
- FORMATE transport: 1, 0
- ICIT transport: 1, 0
- GLYCOLATE transport: 1, 0
- NO3 transport: 1, 3
- PI transport: 1, 1
- SLF transport: 1, 4
- DALA transport: 1, 0
- DGLU transport: 1, 0
- TRP transport: 1, 3
- DSER transport: 1, 0
- ORN transport: 1, 1
- PTRC transport: 1, 0
- SPRMD transport: 1, 0
- UREA transport: 1, 0
- CHOLINE transport: 1, 4
- ADN transport: 1, 0
- CYTD transport: 1, 0
- DA transport: 1, 0
- DC transport: 1, 0
- DG transport: 1, 0
- DT transport: 1, 0
- DU transport: 1, 0
- GSN transport: 1, 0
- URI transport: 1, 0
- CT transport: 1, 1
- XAN transport: 1, 1
- URA transport: 1, 2
- TR transport: 1, 7
- ETHA transport: 1, 0
- BETAINE transport: 1, 1
- BZ transport: 1, 0
- Glycolysis/Gluconeogensis/Butanoate metabolism: 1, 0
- Fatty acid biosynthesis             (nonanoic acid; c9:0): 1, 8
- Fatty acid biosynthesis             (decanoic acid; c10:0): 1, 8
- Fatty acid biosynthesis         (undecanoic acid; c11:0): 1, 8
- Fatty acid biosynthesis         (dodecanoic acid; c12:0): 1, 8
- Fatty acid biosynthesis           (tridecanoic acid; c13:0): 1, 8
- Fatty acid biosynthesis       (tetradecanoic acid; c14:0): 1, 8
- Fatty acid biosynthesis     (pentadecanoic acid; c15:0): 1, 8
- Fatty acid biosynthesis     (pentadecenoic acid; c15:1): 1, 8
- Fatty acid biosynthesis      (hexadecanoic acid; c16:0): 1, 8
- Fatty acid biosynthesis      (hexadecenoic acid; c16:1): 1, 8
- Fatty acid biosynthesis     (heptadecanoic acid; c17:0): 1, 8
- Fatty acid biosynthesis     (heptadecenoic acid; c17:1): 1, 8
- Fatty acid biosynthesis      (octadecanoic acid; c18:0): 1, 8
- Fatty acid biosynthesis      (octadecenoic acid; c18:1): 1, 8
- Fatty acid biosynthesis     (nonadecanoic acid; c19:0): 1, 8
- Fatty acid biosynthesis     (nonadecenoic acid; c19:1): 1, 8
- Fatty acid biosynthesis          (eicosanoic acid; c20:0): 1, 8
- Fatty acid metabolism           (decanoic acid; c10:0): 1, 23
- Fatty acid metabolism           (dodecanoic acid; c12:0): 1, 23
- Fatty acid metabolism        (tetradecanoic acid; c14:0): 1, 23
- Fatty acid metabolism      (pentadecanoic acid; c15:0): 1, 23
- Fatty acid metabolism       (hexadecanoic acid; c16:0): 1, 23
- Fatty acid metabolism       (hexadecenoic acid; c16:1): 1, 23
- Fatty acid metabolism       (heptadecanoic acid; c17:0): 1, 23
- Fatty acid metabolism       (heptadecenoic acid; c17:1): 1, 23
- Fatty acid metabolism        (octadecanoic acid; c18:0): 1, 23
- Fatty acid metabolism        (octadecenoic acid; c18:1): 1, 23
- Intracellular source/sink: 1, 0

Biomass reaction BIOMASS__3: 46 ATP C10H12N5O13P3 + 0.03 Cav c + 0.02 Lipids c + 0.005 Lps c + 0.027 Peptido + 0.04 Phospholipid c + 0.6 protein + 0.19 RNA c => 46 ADP C10H12N5O10P2 + Biomass: total + 46 Phosphate